One subsystem of bin_134 (David-Lee86/min-com-choc), a genome-scale metabolic model of an organism or community that the file does not name: 4 reactions and 4 genes.

1. chitin amidohydrolase
   chitin + H2O → chitosan + acetate  (cytosol)
   Genes: (bin_134_contig691_3779_3982_-) or (bin_134_contig691_3415_3711_-)

2. Acetate:CoA ligase (AMP-forming)
   CoA + acetate + ATP ⇌ acetyl-CoA + diphosphate + AMP  (cytosol)

3. L-Malate glyoxylate-lyase (CoA-acetylating)
   acetyl-CoA + H2O + glyoxylate → H+ + (S)-malate + CoA  (cytosol)

4. (S)-Malate:NADP+ oxidoreductase(oxaloacetate-decarboxylating)
   (S)-malate + NAD+ → pyruvate + CO2 + NADH  (cytosol)
   Genes: (bin_134_contig404_4608_4916_+) or (bin_134_contig404_3258_4607_+)

Subsystem: chitin degradation to ethanol